# Valine Biosynthesis (SMP0395357, PW405774)

Organism: Escherichia coli O113:H21
Category: Metabolite Pathway / Metabolic
Propagated by homology from SMP0000832

## Summary
The pathway of valine biosynthesis starts with pyruvic acid interacting with a hydrogen ion through a acetolactate synthase / acetohydroxybutanoate synthase or a acetohydroxybutanoate synthase / acetolactate synthase resulting in the release of carbon dioxide and (S)-2-acetolactate. The latter compound then interacts with a hydrogen ion through an NADPH driven acetohydroxy acid isomeroreductase resulting in the release of a NADP and an (R) 2,3-dihydroxy-3-methylvalerate. The latter compound is then dehydrated by a dihydroxy acid dehydratase resulting in the release of water and isovaleric acid. Isovaleric acid interacts with an L-glutamic acid through a Valine Transaminase resulting in a oxoglutaric acid and an L-valine. L-valine is then transported into the periplasmic space through a L-valine efflux transporter.